One subsystem of EMBL GEMs Mucispirillum schaedleri ASF457, a genome-scale metabolic model of Mucispirillum schaedleri ASF457: 7 reactions and 4 genes.
The model file names no subsystems; reactions are grouped by the subsystem or pathway that their identifiers have in BiGG, VMH, KEGG or MetaCyc, so a group may be only a fragment of its pathway.

1. D-serine dehydrogenase
   NADP+ + D-Serine ⇌ 2-Aminomalonate semialdehyde + H+ + NADPH  (cytosol)
   Genes: WP_023276798.1

2. L-serine dehydrogenase, EC 1.1.1.276
   NADP+ + L-Serine ⇌ 2-Aminomalonate semialdehyde + H+ + NADPH  (cytosol)
   Genes: WP_023276798.1

3. Glycine hydroxymethyltransferase, reversible, EC 2.1.2.1
   L-Serine + 5,6,7,8-Tetrahydrofolate ⇌ Glycine + H2O + 5,10-Methylenetetrahydrofolate  (cytosol)
   Genes: WP_023276705.1

4. Glycine C-acetyltransferase, EC 2.3.1.37
   Acetyl-CoA + Glycine ⇌ L-2-Amino-3-oxobutanoate + CoA  (cytosol)

5. Phosphoglycerate dehydrogenase, EC 1.1.1.95
   3-Phospho-D-glycerate + NAD+ → 3-Phosphohydroxypyruvate + H+ + NADH  (cytosol)
   Genes: WP_023275090.1

6. Phosphoserine transaminase, EC 2.6.1.52
   3-Phosphohydroxypyruvate + L-Glutamate → 2-Oxoglutarate + O-Phospho-L-serine  (cytosol)

7. L-serine deaminase, EC 4.3.1.19
   L-Serine → Ammonium + Pyruvate  (cytosol)
   Genes: WP_023276025.1

Genes: WP_023276798.1, WP_023276705.1, WP_023275090.1, WP_023276025.1

Subsystem: Glycine and Serine Metabolism